Biosynthesis of terpenoids and steroids in Pseudomonas aeruginosa PAO1
Subsystem of modelPOA_new (euba/BacArena), a genome-scale metabolic model of Pseudomonas aeruginosa PAO1. It holds 8 reactions and 15 genes.

- (S)-3-Hydroxybutanoyl-CoA <-> H2O + Crotonoyl-CoA. (S)-3-Hydroxybutanoyl-CoA hydro-lyase, encoded by faoA or liuC or PA0744 or PA1748 or PA1821.
- sn-Glycerol 3-phosphate + NADP+ <-> NADPH + H+ + Dihydroxyacetone phosphate. sn-Glycerol-3-phosphate:NADP+ 2-oxidoreductase, encoded by gpsA.
- LL-2,6-Diaminoheptanedioate <-> meso-2,6-Diaminoheptanedioate. LL-2,6-Diaminoheptanedioate 2-epimerase, encoded by dapF.
- 2 H+[e] + NADH + NADP+ -> NADPH + 2 H+ + NAD+. THD2, encoded by pntB or pntAA or pntAB.
- 5-Oxopentanoate + H2O + NAD+ -> Glutarate + NADH + 2 H+. Glutarate-semialdehyde:NAD+ oxidoreductase, encoded by gabD.
- H2O + N2-Succinyl-L-glutamate -> Succinate + L-Glutamate. N2-Succinyl-L-glutamate + H2O >=< L-Glutamate + Succinate, encoded by aruE.
- (S)-Lactate + 2 Ferricytochrome c -> 2 Ferrocytochrome c + 2 H+ + Pyruvate. (S)-Lactate:ferricytochrome-c 2-oxidoreductase, encoded by lldA or lldD.
- 2 H+ + 2 Ferrocytochrome c + H2O2 -> 2 H2O + 2 Ferricytochrome c. Ferrocytochrome-c:hydrogen-peroxide oxidoreductase, encoded by ccpR.

Genes: faoA, liuC, PA0744, PA1748, PA1821, gpsA, dapF, pntB, pntAA, pntAB, lldA, lldD, gabD, aruE, ccpR